Lactobacillus crispatus MV-1A-US (Tjmoutinho/Lactobacillus): Primary bile acid biosynthesis
Organism: Lactobacillus crispatus
6 reactions and 2 genes.
The model file names no subsystems; reactions are grouped by the subsystem or pathway that their identifiers have in BiGG, VMH, KEGG or MetaCyc, so a group may be only a fragment of its pathway.

1. chenodeoxycholoyltaurine amidohydrolase, EC 3.5.1.24, 3.5.1.74
   H2O + Taurochenodeoxycholate <-> Taurine + Chenodiol  (cytosol)
   Genes: 575596_._3_._peg_._1970

2. Taurocholate amidohydrolase, EC 3.5.1.24
   H2O + Taurocholate <-> Taurine + Cholate  (cytosol)
   Genes: 575596_._3_._peg_._1970

3. Glycocholate amidohydrolase, EC 3.5.1.24
   H2O + Glycocholate <-> Glycine + Cholate  (cytosol)
   Genes: 575596_._3_._peg_._1970

4. Glycochenodeoxycholate amidohydrolase, EC 3.5.1.24
   H2O + Glycochenodeoxycholate <-> Glycine + Chenodiol  (cytosol)
   Genes: 575596_._3_._peg_._1970

5. 3alpha,7alpha,12alpha-trihydroxy-5beta-cholanoyl-CoA:propanoyl-CoA C-acyltransferase, EC 2.3.1.176
   Propionyl-CoA + Choloyl-CoA <-> CoA + 3alpha,7alpha,12alpha-Trihydroxy-5beta-24-oxocholestanoyl-CoA  (cytosol)
   Genes: 575596_._3_._peg_._1620

6. Propanoyl-CoA:acetyl-CoA C-acyltransferase, EC 2.3.1.176
   Propionyl-CoA + Chenodeoxycholoyl-CoA <-> CoA + 3alpha,7alpha-Dihydroxy-5beta-24-oxocholestanoyl-CoA  (cytosol)
   Genes: 575596_._3_._peg_._1620

Genes: 575596_._3_._peg_._1970, 575596_._3_._peg_._1620